Lipopolysaccharide biosynthesis in Rhodococcus equi NBRC 101255 = C 701
Subsystem of AGORA 1.03 Rhodococcus equi NBRC 101255 = C 701, a genome-scale metabolic model of Rhodococcus equi NBRC 101255 = C 701. It holds 29 reactions and 4 genes.

1. 3-Deoxy-D-manno-octulosonate synthase (KDOS)
   D-Arabinose + pyruvate => 3-Deoxy-D-manno-2-octulosonate  (cytosol)
   Genes: unknown gene

2. 3-deoxy-manno-octulosonate cytidylyltransferase (KDOCT2), EC 2.7.7.38
   CTP + 3-Deoxy-D-manno-2-octulosonate => CMP-3-deoxy-D-manno-octulosonate + Diphosphate  (cytosol)
   Genes: g.208134.CDS.1389

3. 3-deoxy-D-manno-octulosonic acid transferase (CDOSKT)
   CMP-3-deoxy-D-manno-octulosonate + KDO-lipid IV(A) <=> CMP + proton + KDO(2)-lipid IV(A)  (cytosol)
   Genes: unknown gene

4. Endotoxin Synthesis (lauroyl transferase) (EDTXS1), EC 2.3.1.241
   Dodecanoyl-ACP (n-C12:0ACP) + KDO(2)-lipid IV(A) => acyl carrier protein + KDO(2)-lipid IV(A) with laurate  (cytosol)
   Genes: unknown gene

5. Endotoxin Synthesis (myristoyl transferase) (EDTXS2), EC 2.3.1.243
   KDO(2)-lipid IV(A) with laurate + Myristoyl-ACP (n-C14:0ACP) => acyl carrier protein + KDO(2)-lipid (A)  (cytosol)
   Genes: unknown gene

6. heptosyltransferase I (LPS core synthesis) (HEPT1), EC 2.4
   ADP-L-glycero-D-manno-heptose + KDO(2)-lipid (A) => ADP + proton + heptosyl-kdo2-lipidA  (cytosol)
   Genes: unknown gene

7. heptosyltransferase II (LPS core synthesis) (HEPT2), EC 2
   ADP-L-glycero-D-manno-heptose + heptosyl-kdo2-lipidA => ADP + proton + heptosyl-heptosyl-kdo2-lipidA  (cytosol)
   Genes: g.208134.CDS.2338 or g.208134.CDS.2521

8. LPS heptose kinase I (LPS core synthesis) (HEPK1)
   ATP + heptosyl-heptosyl-kdo2-lipidA => ADP + proton + phospho-heptosyl-heptosyl-kdo2-lipidA  (cytosol)
   Genes: unknown gene

9. heptosyltransferase III (LPS core synthesis) (HEPT3)
   ADP-L-glycero-D-manno-heptose + phospho-heptosyl-heptosyl-kdo2-lipidA => ADP + proton + heptosyl-phospho-heptosyl-heptosyl-kdo2-lipidA  (cytosol)
   Genes: unknown gene

10. LPS heptose kinase II (LPS core synthesis) (HEPK2)
   ATP + heptosyl-phospho-heptosyl-heptosyl-kdo2-lipidA => ADP + proton + phospho-heptosyl-phospho-heptosyl-heptosyl-kdo2-lipidA  (cytosol)
   Genes: unknown gene

11. 3-deoxy-D-manno-octulosonic acid transferase III (LPS core biosynthesis) (MOAT3C)
   CMP-3-deoxy-D-manno-octulosonate + phospho-heptosyl-phospho-heptosyl-heptosyl-kdo2-lipidA => CMP + proton + kdo-phospho-heptosyl-phospho-heptosyl-heptosyl-kdo2-lipidA  (cytosol)
   Genes: unknown gene

12. rhamnosyltransferase I (LPS core biosynthesis) (RHAT1)
   dTDP-L-rhamnose + kdo-phospho-heptosyl-phospho-heptosyl-heptosyl-kdo2-lipidA => dTDP + proton + inner core oligosaccharide lipid A (E coli)  (cytosol)
   Genes: unknown gene

13. glucosyltransferase I (LPS core synthesis) (GLCTR1)
   inner core oligosaccharide lipid A (E coli) + UDPglucose => glucosyl-inner core oligosaccharide lipid A + proton + UDP  (cytosol)
   Genes: unknown gene

14. galactosyltransferase I (LPS core synthesis) (GALT1)
   glucosyl-inner core oligosaccharide lipid A + UDPglucose => galactosyl-glucosyl-inner core oligosaccharide lipid A + proton + UDP  (cytosol)
   Genes: unknown gene

15. glucosyltransferase II (LPS core synthesis) (GLCTR2)
   galactosyl-glucosyl-inner core oligosaccharide lipid A + UDPglucose => glucosyl-galactosyl-glucosyl-inner core oligosaccharide lipid A + proton + UDP  (cytosol)
   Genes: unknown gene

16. glucosyltransferase III (LPS core synthesis) (GLCTR3)
   glucosyl-galactosyl-glucosyl-inner core oligosaccharide lipid A + UDPglucose => glucosyl-glucosyl-galactosyl-glucosyl-inner core oligosaccharide lipid A + proton + UDP  (cytosol)
   Genes: unknown gene

17. heptosyltransferase IV (LPS core synthesis) (HEPT4), EC 2.4.1.56
   ADP-L-glycero-D-manno-heptose + glucosyl-glucosyl-galactosyl-glucosyl-inner core oligosaccharide lipid A => ADP + core oligosaccharide lipid A + proton  (cytosol)
   Genes: unknown gene

18. 3-deoxy-D-manno-octulosonic acid transferase (MOAT), EC 2.4.99.12
   CMP-3-deoxy-D-manno-octulosonate + 2,3,23-Tetrakis(beta-hydroxymyristoyl)-D-glucosaminyl-1,6-beta-D-glucosamine 1,4-bisphosphate => CMP + proton + KDO-lipid IV(A)  (cytosol)
   Genes: unknown gene

19. sedoheptulose 7-phosphate isomerase (reversible) (S7PIr)
   Sedoheptulose 7-phosphate <=> D-Glycero-D-manno-heptose 7-phosphate  (cytosol)
   Genes: unknown gene

20. D-glycero-D-manno-heptose 7-phosphate kinase (GMHEPK)
   ATP + D-Glycero-D-manno-heptose 7-phosphate => ADP + D-Glycero-D-manno-heptose 1,7-bisphosphate + proton  (cytosol)
   Genes: unknown gene

21. D-glycero-D-manno-heptose 1,7-bisphosphate phosphatase (GMHEPPA)
   D-Glycero-D-manno-heptose 1,7-bisphosphate + Water => D-Glycero-D-manno-heptose 1-phosphate + hydrogenphosphate  (cytosol)
   Genes: unknown gene

22. D-glycero-D-manno-hepose 1-phosphate adenyltransferase (GMHEPAT), EC 2.7.7.70
   ATP + D-Glycero-D-manno-heptose 1-phosphate + proton => ADP-D-glycero-D-manno-heptose + Diphosphate  (cytosol)
   Genes: unknown gene

23. ADP-D-glycero-D-manno-heptose epimerase (AGMHE), EC 5.1.3.20
   ADP-D-glycero-D-manno-heptose => ADP-L-glycero-D-manno-heptose  (cytosol)
   Genes: unknown gene

24. dTDP-4-dehydrorhamnose reductase, reversible (TDPDRRr)
   dTDP-4-dehydro-6-deoxy-L-mannose(2-) + proton + Nicotinamide adenine dinucleotide phosphate - reduced <=> dTDP-L-rhamnose + Nicotinamide adenine dinucleotide phosphate  (cytosol)
   Genes: g.208134.CDS.3609 or g.208134.CDS.3609

25. UDP-3-O-acetylglucosamine deacetylase (UHGADA), EC 3.5.1.108
   Water + UDP-3-O-(3-hydroxytetradecanoyl)-N-acetylglucosamine => acetate + UDP-3-O-(3-hydroxytetradecanoyl)-D-glucosamine  (cytosol)
   Genes: unknown gene

26. UDP-3-O-(3-hydroxymyristoyl)glucosamine acyltransferase (U23GAAT), EC 2.3.1.191
   (R)-3-Hydroxytetradecanoyl-[acyl-carrier protein] + UDP-3-O-(3-hydroxytetradecanoyl)-D-glucosamine => acyl carrier protein + proton + UDP-2,3-bis(3-hydroxytetradecanoyl)glucosamine  (cytosol)
   Genes: unknown gene

27. Lipid A disaccaride synthase (LPADSS), EC 2.4.1.182
   2,3-Bis(3-hydroxytetradecanoyl)-beta-D-glucosaminyl 1-phosphate + UDP-2,3-bis(3-hydroxytetradecanoyl)glucosamine => proton + Lipid A Disaccharide + UDP  (cytosol)
   Genes: unknown gene

28. Tetraacyldisaccharide 4kinase (TDSK), EC 2.7.1.130
   ATP + Lipid A Disaccharide => ADP + proton + 2,3,23-Tetrakis(beta-hydroxymyristoyl)-D-glucosaminyl-1,6-beta-D-glucosamine 1,4-bisphosphate  (cytosol)
   Genes: unknown gene

29. UDP-sugar hydrolase (USHD), EC 3.6.1.54
   Water + UDP-2,3-bis(3-hydroxytetradecanoyl)glucosamine => 2 proton + 2,3-Bis(3-hydroxytetradecanoyl)-beta-D-glucosaminyl 1-phosphate + UMP  (cytosol)
   Genes: unknown gene

Genes: g.208134.CDS.2338, g.208134.CDS.2521, g.208134.CDS.1389, g.208134.CDS.3609